AGORA2 Enterococcus faecalis 7330112 3: Glyoxylate and dicarboxylate metabolism
Organism: Enterococcus faecalis 7330112 3
3 reactions and 2 genes.

- 2-phosphonatoglycolate(3-) + H2O → glycolate + phosphate in the cytosol. Phosphoglycolate Phosphatase (EC 3.1.3.18), encoded by Q9S_RS05245.
- 2-Hydroxy-3-oxopropanoate + H+ + NADH → D-glycerate + NAD+ in the cytosol. tartronate semialdehyde reductase irreversible, encoded by Q9S_RS05380.
- 2-Hydroxy-3-oxopropanoate + H+ + NADPH ⇌ D-glycerate + NADP+ in the cytosol. tartronate semialdehyde reductase, NADP (EC 1.1.1.60), encoded by Q9S_RS05380.